Reactions with no subsystem in Acinetobacter sp RUH2624
Subsystem of AGORA2 Acinetobacter sp RUH2624, a genome-scale metabolic model of Acinetobacter sp RUH2624, version 2.01. It holds 19 reactions and 6 genes.

reaction | equation | compartment | EC | gene rule | PMID
ATPS4pp: ATP synthase (four protons for one ATP), periplasmatic | ADP [cytosol] + 4 proton [periplasm] + hydrogenphosphate [cytosol] => ATP [cytosol] + Water [cytosol] + 3 proton [cytosol] | several | - | - | -
CYTBDpp: cytochrome oxidase bd (ubiquinol-8: 2 protons), periplasmatic | 2 proton [cytosol] + 0.5 O2 [cytosol] + Ubiquinol-8 [cytosol] => Water [cytosol] + 2 proton [periplasm] + Ubiquinone-8 [cytosol] | several | - | - | -
FDMO: FMNH2-dependent monooxygenase | Reduced FMN + Isethionic acid + O2 => FMN + glycolaldehyde + Water + proton + Sulfite | cytosol | 1.14.14.5 | HMPREF0014_RS21345 | -
FDMO2: FMNH2-dependent monooxygenase (methanesulfonate) | Reduced FMN + methanesulfonate + O2 => formaldehyde + FMN + Water + proton + Sulfite | cytosol | 1.14.14.34, 1.14.14.5, 1.14.14. | HMPREF0014_RS21345 | -
FDMO3: FMNH2-dependent monooxygenase (ethanesulfonate) | ethanesulfonate + Reduced FMN + O2 => Acetaldehyde + FMN + Water + proton + Sulfite | cytosol | - | HMPREF0014_RS21345 | -
FDMO4: FMNH2-dependent monooxygenase (butanesulfonate) | butanesulfonate + Reduced FMN + O2 => Butanal + FMN + Water + proton + Sulfite | cytosol | 1.14.14.5 | HMPREF0014_RS21345 | -
FDMO5: FMN-dependent monooxygenase (hexanesulfonate) | Reduced FMN + hexanesulfonate + O2 => FMN + Water + proton + hexanal + Sulfite | cytosol | - | HMPREF0014_RS21345 | -
FDMO6: FMNH2-dependent monooxygenase (sulfoacetate) | Reduced FMN + O2 + sulfoacetate => FMN + glyoxylate + Water + proton + Sulfite | cytosol | - | HMPREF0014_RS21345 | -
FRDOr: ferredoxin oxidoreductase | Reduced ferredoxin + Nicotinamide adenine dinucleotide phosphate <=> Oxidized ferredoxin + proton + Nicotinamide adenine dinucleotide phosphate - reduced | cytosol | 1.18.1.2 | HMPREF0014_RS15370 or HMPREF0014_RS06905 | -
HYD1pp: hydrogenase (ubiquinone-8: 2 protons), periplasmatic | Hydrogen [cytosol] + 2 proton [cytosol] + Ubiquinone-8 [cytosol] => 2 proton [periplasm] + Ubiquinol-8 [cytosol] | several | - | - | -
NADH5: NADH dehydrogenase (ubiquinone-8 ) | proton + Nicotinamide adenine dinucleotide - reduced + Ubiquinone-8 => Nicotinamide adenine dinucleotide + Ubiquinol-8 | cytosol | 1.6.5.3 | HMPREF0014_RS16130 | -
NADH6pp: NADH dehydrogenase (ubiquinone-8 & 3.5 protons), periplasmatic | 4.5 proton [cytosol] + Nicotinamide adenine dinucleotide - reduced [cytosol] + Ubiquinone-8 [cytosol] => 3.5 proton [periplasm] + Nicotinamide adenine dinucleotide [cytosol] + Ubiquinol-8 [cytosol] | several | - | - | -
NADH9: NADH dehydrogenase (demethylmenaquinone-8 & 0 protons) | 2-Demethylmenaquinone 8 + proton + Nicotinamide adenine dinucleotide - reduced => 2-Demethylmenaquinol 8 + Nicotinamide adenine dinucleotide | cytosol | 1.6.5.3 | HMPREF0014_RS16130 | -
CYTBD2pp: cytochrome oxidase bd (menaquinol-8: 2 protons), periplasmatic | 2 proton [cytosol] + Menaquinol 8 [cytosol] + 0.5 O2 [cytosol] => Water [cytosol] + 2 proton [periplasm] + Menaquinone 8 [cytosol] | several | - | - | -
NADH10: NADH dehydrogenase (menaquinone-8 & 0 protons) | proton + Menaquinone 8 + Nicotinamide adenine dinucleotide - reduced => Menaquinol 8 + Nicotinamide adenine dinucleotide | cytosol | 1.6.5.3 | HMPREF0014_RS16130 | -
NO3R2pp: Nitrate reductase (Menaquinol-8), periplasmatic | 2 proton [cytosol] + Menaquinol 8 [cytosol] + Nitrate [cytosol] => Water [cytosol] + 2 proton [periplasm] + Menaquinone 8 [cytosol] + Nitrite [cytosol] | several | - | - | -
bio1 | 0.0030965 10-Formyltetrahydrofolate + 0.0030965 2-Demethylmenaquinone 8 + 0.0030965 5-Methyltetrahydrofolate + 0.0030965 acyl carrier protein + 0.025011 Peptidoglycan polymer (n subunits) + 0.0030965 Adenosylcobalamin + 0.42793 L-alanine + 0.0030965 S-Adenosyl-L-methionine + 0.2467 L-arginine + 0.20083 L-asparagine + 0.20083 L-aspartate + 40.1102 ATP + 0.0030965 calcium(2+) + 0.0030965 Chloride + 0.010648 cardiolipin (tetraoctadecanoyl, n-C18:0) + 0.010648 cardiolipin (14-methyl-hexadecanoyl, anteiso-C17) + 0.010648 cardiolipin (15-methyl-hexadecanoyl, iso-C17) + 0.0030965 Coenzyme A + 0.0030965 Co2+ + 0.025011 core oligosaccharide lipid A + 0.084104 CTP + 0.0030965 Cu2+ + 0.076147 L-cysteine + 0.019419 dATP + 0.012626 dCTP + 0.012626 dGTP + DNA replication + 0.02504 dTDP-L-rhamnose + 0.019419 dTTP + 0.0030965 Flavin adenine dinucleotide oxidized + 0.0030965 Fe2+ + 0.0030965 Fe3+ + 0.21909 L-glutamine + 0.21909 L-glutamate + 0.50987 Glycine + 0.0030965 Reduced glutathione + 0.13541 GTP + 35.5403 Water + 0.079264 L-histidine + 0.2418 L-isoleucine + 0.0030965 potassium + 0.02504 KDO(2)-lipid IV(A) with laurate + 0.37539 L-leucine + 0.28544 L-lysine + 0.1278 L-methionine + 0.0030965 magnesium + 0.0030965 Mn2+ + 0.0030965 Menaquinone 8 + 0.0030965 Nicotinamide adenine dinucleotide + 0.0030965 Nicotinamide adenine dinucleotide phosphate + 0.010648 phosphatidylethanolamine (dioctadecanoyl, n-C18:0) + 0.010648 Phosphatidylethanolamine (14-methyl-hexadecanoyl, anteiso-C17) + 0.010648 Phosphatidylethanolamine (15-methyl-hexadecanoyl, iso-C17) + 0.010648 Phosphatidylglycerol (dioctadecanoyl, n-C18:0) + 0.010648 Phosphatidylglycerol (14-methyl-hexadecanoyl, anteiso-C17) + 0.010648 Phosphatidylglycerol (15-methyl-hexadecanoyl, iso-C17) + 0.15452 L-phenylalanine + 0.0030965 Protoheme + 0.18435 L-proline + Protein biosynthesis + 0.0030965 Putrescine + 0.0030965 Pyridoxal 5-phosphate + 0.0030965 Ubiquinone-8 + 0.0030965 Riboflavin + RNA transcription + 0.17946 L-serine + 0.0030965 Siroheme + 0.0030965 sulfate + 0.0030965 Spermidine + 0.0030965 5,6,7,8-Tetrahydrofolate + 0.0030965 Thiamine diphosphate + 0.21107 L-threonine + 0.047202 L-tryptophan + 0.12068 L-tyrosine + 0.025011 Undecaprenyl diphosphate + 0.090832 UTP + 0.35223 L-valine + 0.0030965 Zinc => 0.025011 Peptidoglycan polymer (n-1 subunits) + 40 ADP + 0.0030965 apoprotein + Produced biomass + 0.0030965 Cobinamide + 0.0030965 5,6-Dimethylbenzimidazole + 40 proton + 39.9969 hydrogenphosphate + 0.48461 Diphosphate | cytosol | - | - | -
NTRIR2x: nitrite Reductase (NADH) | 5 proton + 3 Nicotinamide adenine dinucleotide - reduced + Nitrite => 2 Water + 3 Nicotinamide adenine dinucleotide + Ammonium | cytosol | 1.7.1.15 | unknown genes and (HMPREF0014_RS13320 or HMPREF0014_RS13315) | -
NTRIR2y: Nitrite reductase (NADP) | 5 proton + 3 Nicotinamide adenine dinucleotide phosphate - reduced + Nitrite => 2 Water + 3 Nicotinamide adenine dinucleotide phosphate + Ammonium | cytosol | 1.7.1.4 | HMPREF0014_RS13315 or HMPREF0014_RS13320 | -

Genes: HMPREF0014_RS21345, HMPREF0014_RS15370, HMPREF0014_RS06905, HMPREF0014_RS16130, HMPREF0014_RS13320, HMPREF0014_RS13315